# Cardiolipin Biosynthesis CL(22:5(7Z,10Z,13Z,16Z,19Z)/14:0/18:4(6Z,9Z,12Z,15Z)/18:0) (SMP0673645)

Organism: Rattus norvegicus
Category: Metabolite Pathway / Metabolic
Propagated by homology from SMP0229

## Description
Cardiolipin (CL) is an important component of the inner mitochondrial membrane where it constitutes about 20% of the total lipid composition. It is essential for the optimal function of numerous enzymes that are involved in mitochondrial energy metabolism (Wikipedia). Cardiolipin biosynthesis occurs mainly in the mitochondria, but there also exists an alternative synthesis route for CDP-diacylglycerol that takes place in the endoplasmic reticulum. This second route may supplement this pathway. All membrane-localized enzymes are coloured dark green in the image. First, dihydroxyacetone phosphate (or glycerone phosphate) from glycolysis is used by the cytosolic enzyme glycerol-3-phosphate dehydrogenase [NAD(+)] to synthesize sn-glycerol 3-phosphate. Second, the mitochondrial outer membrane enzyme glycerol-3-phosphate acyltransferase esterifies an acyl-group to the sn-1 position of sn-glycerol 3-phosphate to form 1-acyl-sn-glycerol 3-phosphate (lysophosphatidic acid or LPA). Third, the enzyme 1-acyl-sn-glycerol-3-phosphate acyltransferase converts LPA into phosphatidic acid (PA or 1,2-diacyl-sn-glycerol 3-phosphate) by esterifying an acyl-group to the sn-2 position of the glycerol backbone. PA is then transferred to the inner mitochondrial membrane to continue cardiolipin synthesis. Fourth, magnesium-dependent phosphatidate cytidylyltransferase catalyzes the conversion of PA into CDP-diacylglycerol. Fifth, CDP-diacylglycerol--glycerol-3-phosphate 3-phosphatidyltransferase synthesizes phosphatidylglycerophosphate (PGP). Sixth, phosphatidylglycerophosphatase and protein-tyrosine phosphatase dephosphorylates PGP to form phosphatidylglycerol (PG). Last, cardiolipin synthase catalyzes the synthesis of cardiolipin by transferring a phosphatidyl group from a second CDP-diacylglycerol to PG. It requires a divalent metal cation cofactor.

## References
PMID 15057822, PMID 22673903, PMID 15489334, PMID 15632090